One subsystem of KBase model GCF_000270285.1, a genome-scale metabolic model of Eggerthella sp. YY7918: 3 reactions and 4 genes.
The model file names no subsystems; reactions are grouped by the subsystem or pathway that their identifiers have in BiGG, VMH, KEGG or MetaCyc, so a group may be only a fragment of its pathway.

- ATP + Glycerol ⇌ ADP + H+ + Glycerol-3-phosphate in the cytosol. ATP:glycerol 3-phosphotransferase (EC 2.7.1.30), encoded by EGYY_RS09550. KEGG R00847.
- ATP + Glycerone ⇌ ADP + H+ + Glycerone-phosphate in the cytosol. ATP:glycerone phosphotransferase (EC 2.7.1.29), encoded by EGYY_RS05200 or EGYY_RS05205. KEGG R01011.
- H2O + NAD + D-Glyceraldehyde → NADH + 2 H+ + Glycerate in the cytosol. D-Glyceraldehyde:NAD+ oxidoreductase (EC 1.2.1.3), encoded by EGYY_RS02860. KEGG R01752.

Genes: EGYY_RS09550, EGYY_RS05200, EGYY_RS05205, EGYY_RS02860

Subsystem: Glycerolipid metabolism